One subsystem of model (MSBIDynamics/HMPV-Host-VBOF), a genome-scale metabolic model of Homo sapiens: 46 reactions and 30 genes.
The model file names no subsystems; reactions are grouped by the subsystem or pathway that their identifiers have in BiGG, VMH, KEGG or MetaCyc, so a group may be only a fragment of its pathway.

- ATP + CMP <=> ADP + CDP in the mitochondria. Cytidylate kinase (CMP),mitochondrial (EC 2.7.4.25, 2.7.4.14), encoded by CMPK2.
- ATP + CDP <=> ADP + CTP in the mitochondria. ATP:CDP phosphotransferase, mitochondria (EC 2.7.4.6), encoded by NME4.
- CMP + GTP <=> CDP + GDP in the cytosol. Cytidylate kinase (CMP)(GTP), encoded by AK5 or AK5.
- DCMP + GTP <=> DCDP + GDP in the cytosol. Cytidylate kinase (dCMP)(GTP), encoded by AK5 or AK5.
- Deoxyadenosine + H2O + H+ => Deoxyinosine + Ammonium in the extracellular space. Deoxyadenosine deaminase, extracellular (EC 3.5.4.4), encoded by ADA.
- AMP + GTP <=> ADP + GDP in the mitochondria. Adentylate kinase  GTP (EC 2.7.4.10, 2.7.4.4), encoded by AK3.
- DAMP + DATP <=> 2 DADP in the cytosol. Adenylate kinase (d form), encoded by AK5 or AK5.
- DATP + UMP <=> DADP + UDP in the cytosol. UMP kinase (dATP), encoded by CMPK1.
- AMP + H2O + H+ => IMP + Ammonium in the cytosol. Adenosine monophosphate deaminase (EC 3.5.4.17, 3.5.4.6), encoded by AMPD2 or AMPD3 or AMPD2 or AMPD2 or AMPD1.
- ATP + 2 H2O => AMP + 2 H+ + 2 Phosphate in the extracellular space. ATP diphosphohydrolase (EC 3.6.1.5), encoded by ENTPD5 or ENTPD2 or ENTPD3 or ENTPD2 or ENTPD1 or ENTPD6.
- ADP + H2O => AMP + H+ + Phosphate in the extracellular space. ATP diphosphohydrolase (EC 3.6.1.5, 3.1.3.2, 3.6.1.9, 3.6.1.53, 3.6.1.15), encoded by ENTPD3 or ENTPD2 or ENTPD5 or ENTPD2 or ENTPD1 or ENTPD6.
- ATP + Cytidine => ADP + CMP + H+ in the mitochondria. Cytidine kinase (ATP), mitochondrial (EC 2.7.1.48, 2.7.1.213), no gene assigned.
- H2O + 3'-Phosphoadenylyl sulfate => Adenosine 5'-phosphosulfate + Phosphate in the cytosol. 3'-Phospho-5'-adenylyl sulfate 3'-phosphohydrolase (EC 3.1.3.7), encoded by BPNT1.
- ATP + Deoxycytidine <=> ADP + DCMP + H+ in the nucleus. Deoxycytidine kinase, nuclear (ATP) (EC 2.7.1.74, 2.7.1.145, 2.7.1.213), encoded by DCK.
- CTP + DCMP <=> CDP + DCDP in the nucleus. Cytidylate kinase (dCMP,CTP),nuclear, encoded by CMPK1.
- DCMP + GTP <=> DCDP + GDP in the nucleus. Cytidylate kinase (dCMP,GTP),nuclear, encoded by CMPK1.
- DCMP + DGTP <=> DCDP + DGDP in the nucleus. Cytidylate kinase (dCMP,dGTP),nuclear, encoded by CMPK1.
- DATP + DCMP <=> DADP + DCDP in the nucleus. Cytidylate kinase (dCMP,dATP),nuclear, encoded by CMPK1.
- Deoxycytidine + UTP <=> DCMP + H+ + UDP in the nucleus. Deoxycytidine kinase, nuclear (UTP) (EC 2.7.1.74), encoded by DCK.
- ATP + Deoxyguanosine => ADP + DGMP + H+ in the mitochondria. Deoxyguanosine kinase (EC 2.7.1.74, 2.7.1.145, 2.7.1.113), encoded by DGUOK or DGUOK or DGUOK or DGUOK or DGUOK.
- DATP + DGMP <=> DADP + DGDP in the mitochondria. Deoxyguanylate kinase (dGMP:dATP) (mitochondrial), no gene assigned.
- ATP + DADP <=> ADP + DATP in the mitochondria. Nucleoside-diphosphate kinase, mitochondria (EC 2.7.4.6), encoded by NME4.
- ATP + DGDP <=> ADP + DGTP in the mitochondria. Nucleoside-diphosphate kinase (ATP:dGDP), mitochondrial (EC 2.7.4.6), encoded by NME4.
- H2O + IDP => H+ + IMP + Phosphate in the extracellular space. Nucleoside-diphosphatase (IDP), extracellular (EC 3.6.1.6, 3.6.1.5, 3.6.1.64), encoded by CANT1.
- GDP + H2O => GMP + H+ + Phosphate in the extracellular space. Nucleoside-diphosphatase (GDP), extracellular (EC 3.6.1.6, 3.6.1.5, 3.6.1.42), encoded by CANT1.
- GMP + H2O => Guanosine + Phosphate in the extracellular space. 5'-nucleotidase (GMP), extracellular (EC 3.1.3.5), encoded by NT5E.
- H2O + UDP => H+ + Phosphate + UMP in the endoplasmic reticulum. Nucleoside-diphosphatase (UDP), endoplasmic reticulum (EC 3.6.1.6, 3.6.1.5, 3.1.3.2, 3.6.1.9), encoded by CANT1 or ENTPD5 or ENTPD4.
- H2O + UDP => H+ + Phosphate + UMP in the extracellular space. Nucleoside-diphosphatase (UDP), extracellular (EC 3.6.1.6, 3.6.1.5, 3.1.3.2, 3.6.1.9), encoded by CANT1.
- H2O + UMP => Phosphate + Uridine in the extracellular space. 5'-nucleotidase (UMP), extracellular (EC 3.1.3.5), encoded by NT5E.
- DUDP + H2O => DUMP + H+ + Phosphate in the cytosol. Nucleoside-diphosphatase (dUDP) (EC 3.6.1.23), encoded by DTYMK.
- H2O + UTP => H+ + Phosphate + UDP in the extracellular space. Nucleoside-diphosphatase (UTP), extracellular (EC 3.6.1.39, 3.6.1.5, 3.1.3.2, 3.6.1.15), encoded by CANT1.
- ATP + DIDP; 2'-deoxyinosine-5'-diphosphate(3-) <=> ADP + DITP(4-) in the cytosol. Nucleoside-diphosphate kinase (ATP dIDP) (EC 2.7.4.6), encoded by NME6 or NME7 or (NME1 and NME2) or NME3 or NME7 or (NME2 and NME1).
- ATP + DIDP; 2'-deoxyinosine-5'-diphosphate(3-) <=> ADP + DITP(4-) in the nucleus. Nucleoside-diphosphate kinase (ATP:dIDP), nuclear (EC 2.7.4.6), encoded by (NME2 and NME1) or (NME2 and NME1).
- ATP + GDP <=> ADP + GTP in the mitochondria. Nucleoside-diphosphate kinase (ATP:GDP), mitochondrial (EC 2.7.4.6), encoded by NME4.
- ATP + DTDP <=> ADP + DTTP in the mitochondria. ATP:dTDP phosphotransferase, mitochondria (EC 2.7.4.6), encoded by NME4.
- ATP + DCDP <=> ADP + DCTP in the mitochondria. ATP:dCDP phosphotransferase, mitochondria (EC 2.7.4.6), encoded by NME4.
- GTP + H2O => GDP + H+ + Phosphate in the extracellular space. Nucleoside-triphosphatase (GTP) (EC 3.6.1.5, 3.6.5.5, 3.6.1.15, 3.6.5.3, 3.6.5.1, 3.6.5.2, 3.6.5.6, 3.6.5.4), encoded by CANT1.
- DUMP + H2O => Deoxyuridine + Phosphate in the mitochondria. 5'-nucleotidase (dUMP),mitochondrial (EC 3.1.3.5, 3.1.3.89), encoded by NT5M.
- CMP + H2O => Cytidine + Phosphate in the extracellular space. 5'-nucleotidase (CMP), extracellular (EC 3.1.3.5, 3.1.3.91), encoded by NT5E.
- DTMP + H2O => Phosphate + Thymidine in the mitochondria. 5'-nucleotidase (dTMP), mitochondrial (EC 3.1.3.35, 3.1.3.89, 3.1.3.5), encoded by NT5M.
- AMP + H2O => Adenosine + Phosphate in the extracellular space. 5'-nucleotidase (AMP), extracellular (EC 3.1.3.5), encoded by NT5E.
- Adenosine + H2O + H+ => Inosine + Ammonium in the extracellular space. Adenosine deaminase, extracellular (EC 3.5.4.4), encoded by ADA.
- 3',5'-Cyclic GMP + H2O => GMP + H+ in the nucleus. Guanosine 3',5'-cyclic phosphate 5'-nucleotidohydrolase, nucleus (EC 3.1.4.35, 3.1.4.17), encoded by PDE9A.
- ATP + H+ + Sulfate => Adenosine 5'-phosphosulfate + Diphosphate in the cytosol. Sulfate adenylyltransferase (EC 2.7.7.4), encoded by PAPSS2 or PAPSS1.
- ATP + DUMP <=> ADP + DUDP in the mitochondria. Uridylate kinase (dUMP), mitochondrial (EC 2.7.4.13, 2.7.4.4, 2.7.4.9), encoded by DTYMK.
- ATP + DUDP <=> ADP + DUTP in the mitochondria. ATP:dUDP phosphotransferase, mitochondria (EC 2.7.4.6), encoded by NME4.

Genes: CMPK2, AK5, CMPK1, ADA, AK3, AMPD2, AMPD3, AMPD1, ENTPD5, ENTPD2, ENTPD3, ENTPD1, ENTPD6, BPNT1, DCK, DGUOK, CANT1, ENTPD4, DTYMK, NME6, NME7, NME1, NME2, NME3, NME4, NT5E, NT5M, PDE9A, PAPSS2, PAPSS1

Subsystem: Nucleotides